One subsystem of Aliivibrio_sp_A13_bc59_testmultiplegenomes (TheMEMOLab/SalmonMicrobialGenomeAtlas_SMGA), a genome-scale metabolic model of an organism or community that the file does not name: 29 reactions and 39 genes.
The model file names no subsystems; reactions are grouped by the subsystem or pathway that their identifiers have in BiGG, VMH, KEGG or MetaCyc, so a group may be only a fragment of its pathway.

1. D serine ammonia lyase, EC 4.3.1.18
   D-Serine => Pyruvate + Ammonium  (cytosol)
   Genes: Aliivibrio_sp._A13_bc59__testmultiplegenomes.RAST.CDS.3246

2. L Serine pyruvate aminotransferase, EC 2.6.1.51
   Pyruvate + L-Serine <=> L-Alanine + Hydroxypyruvate  (cytosol)
   Genes: Aliivibrio_sp._A13_bc59__testmultiplegenomes.RAST.CDS.1969

3. D Glycerate NAD plus 2 oxidoreductase, EC 1.1.1.26, 1.1.1.29, 1.1.1.81
   NAD+ + glyc_R <=> H+ + NADH + Hydroxypyruvate  (cytosol)
   Genes: Aliivibrio_sp._A13_bc59__testmultiplegenomes.RAST.CDS.2154

4. ATP L aspartate 4 phosphotransferase, EC 2.7.2.4
   ATP + L-Aspartate <=> ADP + 4-Phospho-L-aspartate  (cytosol)
   Genes: Aliivibrio_sp._A13_bc59__testmultiplegenomes.RAST.CDS.3343 or (Aliivibrio_sp._A13_bc59__testmultiplegenomes.RAST.CDS.1837 or Aliivibrio_sp._A13_bc59__testmultiplegenomes.RAST.CDS.1970 or Aliivibrio_sp._A13_bc59__testmultiplegenomes.RAST.CDS.98 or Aliivibrio_sp._A13_bc59__testmultiplegenomes.RAST.CDS.2006 or Aliivibrio_sp._A13_bc59__testmultiplegenomes.RAST.CDS.1971)

5. L Aspartate 4 semialdehyde NADP plus oxidoreductase phosphorylating, EC 1.2.1.11
   H+ + NADPH + 4-Phospho-L-aspartate => Phosphate + NADP+ + L-Aspartate 4-semialdehyde  (cytosol)
   Genes: Aliivibrio_sp._A13_bc59__testmultiplegenomes.RAST.CDS.1435 or Aliivibrio_sp._A13_bc59__testmultiplegenomes.RAST.CDS.1379

6. L Homoserine NAD plus oxidoreductase, EC 1.1.1.3
   NAD+ + L-Homoserine <=> H+ + NADH + L-Aspartate 4-semialdehyde  (cytosol)
   Genes: Aliivibrio_sp._A13_bc59__testmultiplegenomes.RAST.CDS.2006 or Aliivibrio_sp._A13_bc59__testmultiplegenomes.RAST.CDS.1837

7. L homoserine NADP plus oxidoreductase, EC 1.1.1.3
   NADP+ + L-Homoserine <=> H+ + NADPH + L-Aspartate 4-semialdehyde  (cytosol)
   Genes: Aliivibrio_sp._A13_bc59__testmultiplegenomes.RAST.CDS.2006 or Aliivibrio_sp._A13_bc59__testmultiplegenomes.RAST.CDS.1837

8. O phospho L serine phosphohydrolase, EC 3.1.3.3
   H2O + O-Phospho-L-serine => Phosphate + L-Serine  (cytosol)
   Genes: Aliivibrio_sp._A13_bc59__testmultiplegenomes.RAST.CDS.3360 or Aliivibrio_sp._A13_bc59__testmultiplegenomes.RAST.CDS.67

9. L serine ammonia lyase, EC 4.2.1.13, 4.3.1.17, 4.3.1.19
   L-Serine => Pyruvate + Ammonium  (cytosol)
   Genes: ((Aliivibrio_sp._A13_bc59__testmultiplegenomes.RAST.CDS.761 or Aliivibrio_sp._A13_bc59__testmultiplegenomes.RAST.CDS.3521) and (Aliivibrio_sp._A13_bc59__testmultiplegenomes.RAST.CDS.761 or Aliivibrio_sp._A13_bc59__testmultiplegenomes.RAST.CDS.3521)) or Aliivibrio_sp._A13_bc59__testmultiplegenomes.RAST.CDS.2305

10. 5 10 Methylenetetrahydrofolate glycine hydroxymethyltransferase, EC 2.1.2.1
   H2O + Glycine + 5,10-Methylenetetrahydrofolate <=> L-Serine + 5,6,7,8-Tetrahydrofolate  (cytosol)
   Genes: Aliivibrio_sp._A13_bc59__testmultiplegenomes.RAST.CDS.267

11. L serine hydro lyase adding 1 C indol 3 ylglycerol 3 phosphate L tryptophan and glyceraldehyde 3 phosphate forming, EC 4.2.1.20
   L-Serine + C'-(3-Indolyl)-glycerol 3-phosphate => H2O + L-Tryptophan + Glyceraldehyde 3-phosphate  (cytosol)
   Genes: Aliivibrio_sp._A13_bc59__testmultiplegenomes.RAST.CDS.615 and Aliivibrio_sp._A13_bc59__testmultiplegenomes.RAST.CDS.614

12. S aminomethyldihydrolipoylprotein 6S tetrahydrofolate aminomethyltransferase ammonia forming, EC 2.1.2.10
   5,6,7,8-Tetrahydrofolate + S Aminomethyldihydrolipoylprotein => Ammonium + 5,10-Methylenetetrahydrofolate + Dihydrolipolprotein  (cytosol)
   Genes: Aliivibrio_sp._A13_bc59__testmultiplegenomes.RAST.CDS.3773 and Aliivibrio_sp._A13_bc59__testmultiplegenomes.RAST.CDS.3775

13. dihydrolipoylprotein NAD plus oxidoreductase, EC 1.8.1.4
   NAD+ + Dihydrolipolprotein <=> H+ + NADH + Lipoylprotein  (cytosol)
   Genes: Aliivibrio_sp._A13_bc59__testmultiplegenomes.RAST.CDS.2045

14. glycine lipoylprotein oxidoreductase decarboxylating and acceptor aminomethylating, EC 1.4.4.2
   H+ + Glycine + Lipoylprotein => CO2 + S Aminomethyldihydrolipoylprotein  (cytosol)
   Genes: Aliivibrio_sp._A13_bc59__testmultiplegenomes.RAST.CDS.3772

15. ATP R glycerate 3 phosphotransferase, EC 2.7.1.31
   ATP + glyc_R => H+ + ADP + 3-Phospho-D-glycerate  (cytosol)
   Genes: Aliivibrio_sp._A13_bc59__testmultiplegenomes.RAST.CDS.2743

16. 3 Phospho D glycerate NAD plus 2 oxidoreductase, EC 1.1.1.95
   NAD+ + 3-Phospho-D-glycerate <=> H+ + NADH + 3-Phosphohydroxypyruvate  (cytosol)
   Genes: Aliivibrio_sp._A13_bc59__testmultiplegenomes.RAST.CDS.1825

17. 3 Phosphoserine 2 oxoglutarate aminotransferase, EC 2.6.1.52
   2-Oxoglutarate + O-Phospho-L-serine <=> L-Glutamate + 3-Phosphohydroxypyruvate  (cytosol)
   Genes: Aliivibrio_sp._A13_bc59__testmultiplegenomes.RAST.CDS.479

18. ATP L homoserine O phosphotransferase, EC 2.7.1.39
   ATP + L-Homoserine => H+ + ADP + O-Phospho-L-homoserine  (cytosol)
   Genes: Aliivibrio_sp._A13_bc59__testmultiplegenomes.RAST.CDS.1836

19. O phospho L homoserine phosphate lyase adding waterL threonine forming, EC 4.2.3.1, 4.2.99.2
   H2O + O-Phospho-L-homoserine => Phosphate + L-Threonine  (cytosol)
   Genes: Aliivibrio_sp._A13_bc59__testmultiplegenomes.RAST.CDS.1835

20. L threonine acetaldehyde lyase glycine forming, EC 4.1.2.5
   L-Threonine <=> Acetaldehyde + Glycine  (cytosol)
   Genes: Aliivibrio_sp._A13_bc59__testmultiplegenomes.RAST.CDS.4105

21. L Allothreonine acetaldehyde lyase, EC 4.1.2.48, 4.1.2.49, 4.1.2.5
   L-Allo-threonine <=> Acetaldehyde + Glycine  (cytosol)
   Genes: Aliivibrio_sp._A13_bc59__testmultiplegenomes.RAST.CDS.4105

22. Acetyl CoA glycine C acetyltransferase, EC 2.3.1.29
   Acetyl-CoA + Glycine => CoA + L-2-Amino-3-oxobutanoate  (cytosol)
   Genes: Aliivibrio_sp._A13_bc59__testmultiplegenomes.RAST.CDS.4242

23. L threonine NAD plus oxidoreductase, EC 1.1.1.103
   NAD+ + L-Threonine <=> H+ + NADH + L-2-Amino-3-oxobutanoate  (cytosol)
   Genes: Aliivibrio_sp._A13_bc59__testmultiplegenomes.RAST.CDS.4243

24. succinyl CoA glycine C succinyltransferase decarboxylating, EC 2.3.1.37
   H+ + Glycine + Succinyl-CoA => CO2 + 5-Amino-4-oxopentanoate + CoA  (cytosol)
   Genes: unknown gene

25. L threonine ammonia lyase 2 oxobutanoate forming, EC 4.3.1.19
   L-Threonine => Ammonium + 2-Oxobutanoate  (cytosol)
   Genes: Aliivibrio_sp._A13_bc59__testmultiplegenomes.RAST.CDS.2305

26. aminoacetone oxygen oxidoreductasedeaminating, EC 1.4.3.21, 1.4.3.4
   H2O + O2 + Aminoacetone => Hydrogen peroxide + Ammonium + Methylglyoxal  (cytosol)
   Genes: Aliivibrio_sp._A13_bc59__testmultiplegenomes.RAST.CDS.3717

27. R08557, EC 1.1.1.1
   NAD+ + Choline <=> H+ + NADH + Betaine aldehyde  (cytosol)
   Genes: Aliivibrio_sp._A13_bc59__testmultiplegenomes.RAST.CDS.3384 or (Aliivibrio_sp._A13_bc59__testmultiplegenomes.RAST.CDS.686 or Aliivibrio_sp._A13_bc59__testmultiplegenomes.RAST.CDS.3245 or Aliivibrio_sp._A13_bc59__testmultiplegenomes.RAST.CDS.3242 or Aliivibrio_sp._A13_bc59__testmultiplegenomes.RAST.CDS.500 or Aliivibrio_sp._A13_bc59__testmultiplegenomes.RAST.CDS.773)

28. p cumic alcohol NAD plus oxidoreductase, EC 1.2.1.8
   H2O + NAD+ + Betaine aldehyde => 2 H+ + NADH + Glycine betaine  (cytosol)
   Genes: Aliivibrio_sp._A13_bc59__testmultiplegenomes.RAST.CDS.3385

29. p Cumic alcohol NADP plus oxidoreductase, EC 1.2.1.8
   H2O + NADP+ + Betaine aldehyde => 2 H+ + NADPH + Glycine betaine  (cytosol)
   Genes: Aliivibrio_sp._A13_bc59__testmultiplegenomes.RAST.CDS.3385

Genes: Aliivibrio_sp._A13_bc59__testmultiplegenomes.RAST.CDS.761, Aliivibrio_sp._A13_bc59__testmultiplegenomes.RAST.CDS.3521, Aliivibrio_sp._A13_bc59__testmultiplegenomes.RAST.CDS.2305, Aliivibrio_sp._A13_bc59__testmultiplegenomes.RAST.CDS.3246, Aliivibrio_sp._A13_bc59__testmultiplegenomes.RAST.CDS.4242, Aliivibrio_sp._A13_bc59__testmultiplegenomes.RAST.CDS.3343, Aliivibrio_sp._A13_bc59__testmultiplegenomes.RAST.CDS.1837, Aliivibrio_sp._A13_bc59__testmultiplegenomes.RAST.CDS.1970, Aliivibrio_sp._A13_bc59__testmultiplegenomes.RAST.CDS.98, Aliivibrio_sp._A13_bc59__testmultiplegenomes.RAST.CDS.2006, Aliivibrio_sp._A13_bc59__testmultiplegenomes.RAST.CDS.1971, Aliivibrio_sp._A13_bc59__testmultiplegenomes.RAST.CDS.3360, Aliivibrio_sp._A13_bc59__testmultiplegenomes.RAST.CDS.67, Aliivibrio_sp._A13_bc59__testmultiplegenomes.RAST.CDS.1969, Aliivibrio_sp._A13_bc59__testmultiplegenomes.RAST.CDS.4105, Aliivibrio_sp._A13_bc59__testmultiplegenomes.RAST.CDS.267, Aliivibrio_sp._A13_bc59__testmultiplegenomes.RAST.CDS.2154, Aliivibrio_sp._A13_bc59__testmultiplegenomes.RAST.CDS.4243, Aliivibrio_sp._A13_bc59__testmultiplegenomes.RAST.CDS.1835, Aliivibrio_sp._A13_bc59__testmultiplegenomes.RAST.CDS.1825, Aliivibrio_sp._A13_bc59__testmultiplegenomes.RAST.CDS.2743, Aliivibrio_sp._A13_bc59__testmultiplegenomes.RAST.CDS.1836, Aliivibrio_sp._A13_bc59__testmultiplegenomes.RAST.CDS.1435, Aliivibrio_sp._A13_bc59__testmultiplegenomes.RAST.CDS.1379, Aliivibrio_sp._A13_bc59__testmultiplegenomes.RAST.CDS.3717, Aliivibrio_sp._A13_bc59__testmultiplegenomes.RAST.CDS.3385, Aliivibrio_sp._A13_bc59__testmultiplegenomes.RAST.CDS.615, Aliivibrio_sp._A13_bc59__testmultiplegenomes.RAST.CDS.614, Aliivibrio_sp._A13_bc59__testmultiplegenomes.RAST.CDS.479, Aliivibrio_sp._A13_bc59__testmultiplegenomes.RAST.CDS.3772, Aliivibrio_sp._A13_bc59__testmultiplegenomes.RAST.CDS.2045, Aliivibrio_sp._A13_bc59__testmultiplegenomes.RAST.CDS.3773, Aliivibrio_sp._A13_bc59__testmultiplegenomes.RAST.CDS.3775, Aliivibrio_sp._A13_bc59__testmultiplegenomes.RAST.CDS.3384, Aliivibrio_sp._A13_bc59__testmultiplegenomes.RAST.CDS.686, Aliivibrio_sp._A13_bc59__testmultiplegenomes.RAST.CDS.3245, Aliivibrio_sp._A13_bc59__testmultiplegenomes.RAST.CDS.3242, Aliivibrio_sp._A13_bc59__testmultiplegenomes.RAST.CDS.500, Aliivibrio_sp._A13_bc59__testmultiplegenomes.RAST.CDS.773

Subsystem: Glycine, serine and threonine metabolism